blankName (saracardoso/Metabolic_Models): Glycosphingolipid biosynthesis-globo series
Organism: Homo sapiens
10 reactions and 13 genes.

1. MAR00806, EC 2.4.1.79
   globotriaosylceramide + UDP-N-acetyl-D-galactosamine => globoside + H+ + UDP  (lysosome)
   Genes: B3GALNT1 Closed in the default model.

2. MAR00801, EC 2.4.1.228
   LacCer pool + UDP-galactose => globotriaosylceramide + H+ + UDP  (cytosol)
   Genes: A4GALT

3. MAR00803, EC 3.2.1.22
   globotriaosylceramide + H2O => galactose + LacCer pool  (cytosol)
   Genes: GLA

4. MAR00805, EC 2.4.1.79
   globotriaosylceramide + UDP-N-acetyl-D-galactosamine => globoside + H+ + UDP  (cytosol)
   Genes: B3GALNT1 Closed in the default model.

5. MAR00807, EC 3.2.1.52
   globoside + H2O => globotriaosylceramide + N-acetylgalactosamine  (cytosol)
   Genes: HEXB or HEXD or HEXA

6. MAR00809, EC 2.4.1.-
   globoside + UDP-galactose => galactosylgloboside + H+ + UDP  (cytosol)
   Genes: B3GALT5 Closed in the default model.

7. MAR00812, EC 2.4.99.4
   CMP-N-acetylneuraminate + galactosylgloboside => CMP + monosialylgalactosylgloboside  (cytosol)
   Genes: ST3GAL1 or ST3GAL4 or ST3GAL2 Closed in the default model.

8. MAR00814, EC 2.4.99.8
   monosialylgalactosylgloboside + UDP-N-acetyl-D-galactosamine => H+ + UDP + V3(NeuAc)2-Gb5Cer  (cytosol)
   Genes: ST8SIA1 Closed in the default model.

9. MAR00810, EC 2.4.1.88
   globoside + UDP-N-acetyl-D-galactosamine => H+ + IV3GalNAca-Gb4Cer + UDP  (cytosol)
   Genes: GBGT1

10. MAR00811, EC 3.2.1.49
   H2O + IV3GalNAca-Gb4Cer => globoside + N-acetylgalactosamine  (cytosol)
   Genes: NAGA

Genes: A4GALT, GLA, B3GALNT1, HEXB, HEXD, HEXA, B3GALT5, GBGT1, NAGA, ST3GAL1, ST3GAL4, ST3GAL2, ST8SIA1